One subsystem of ecModel (SysBioChalmers/EnzymeConstrained_humanModels), a genome-scale metabolic model of Homo sapiens: 14 reactions and 11 genes.

- O2 [cytosol] + tetrahydrobiopterin [cytosol] + tryptophan [cytosol] + 4.1275e-05 prot_P17752 [extracellular] -> 4alpha-hydroxytetrahydrobiopterin [cytosol] + 5-hydroxy-L-tryptophan [cytosol]. (No1), encoded by TPH1.
- 6-hydroxymelatonin [cytosol] + H+ [cytosol] + 2.2694e-06 prot_Q16678 [extracellular] -> hydroxide [cytosol] + melatonin [cytosol]. (No1), encoded by CYP1B1.
- hydroxide [cytosol] + melatonin [cytosol] + 2.2694e-06 prot_Q16678 [extracellular] -> 6-hydroxymelatonin [cytosol] + H+ [cytosol]. (reversible) (No1), encoded by CYP1B1.
- 5-hydroxyindoleacetaldehyde + H2O + NAD+ -> pmet_HMR_4559 in the cytosol. (arm), encoded by ALDH3A2 or ALDH2 or ALDH1B1 or ALDH9A1.
- 7.9365e-05 prot_P51648 [extracellular] + pmet_HMR_4559 [cytosol] -> 5-hydroxyindoleacetate [cytosol] + 2 H+ [cytosol] + NADH [cytosol]. (No1), encoded by ALDH3A2.
- 7.9365e-05 prot_P05091 [extracellular] + pmet_HMR_4559 [cytosol] -> 5-hydroxyindoleacetate [cytosol] + 2 H+ [cytosol] + NADH [cytosol]. (No2), encoded by ALDH2.
- 7.9365e-05 prot_P30837 [extracellular] + pmet_HMR_4559 [cytosol] -> 5-hydroxyindoleacetate [cytosol] + 2 H+ [cytosol] + NADH [cytosol]. (No3), encoded by ALDH1B1.
- 7.9365e-05 prot_P49189 [extracellular] + pmet_HMR_4559 [cytosol] -> 5-hydroxyindoleacetate [cytosol] + 2 H+ [cytosol] + NADH [cytosol]. (No4), encoded by ALDH9A1.
- 5-hydroxyindoleacetaldehyde [cytosol] + H2O [cytosol] + O2 [cytosol] + 9.2593e-06 prot_Q06278 [extracellular] -> 5-hydroxyindoleacetate [cytosol] + H+ [cytosol] + H2O2 [cytosol]. (No1), encoded by AOX1.
- 5-hydroxyindoleacetaldehyde [cytosol] + H+ [cytosol] + NADPH [cytosol] + 5.7774e-08 prot_P11766 [extracellular] -> 5-hydroxytryptophol [cytosol] + NADP+ [cytosol]. (No1), encoded by ADH5.
- 5-hydroxytryptophol + SAM -> pmet_HMR_4563 in the cytosol. (arm), encoded by COMT or LRRC51 or TOMT.
- 0.00028058 prot_P21964 [extracellular] + pmet_HMR_4563 [cytosol] -> 5-methoxytryptophol [cytosol] + H+ [cytosol] + SAH [cytosol]. (No1), encoded by COMT.
- 0.00028058 prot_Q8WZ04 [extracellular] + pmet_HMR_4563 [cytosol] -> 5-methoxytryptophol [cytosol] + H+ [cytosol] + SAH [cytosol]. (No2), encoded by LRRC51.
- 5-hydroxytryptophol [cytosol] + NADP+ [cytosol] + 9.812e-07 prot_P11766 [extracellular] -> 5-hydroxyindoleacetaldehyde [cytosol] + H+ [cytosol] + NADPH [cytosol]. (reversible) (No1), encoded by ADH5.

Subsystem: Serotonin and melatonin biosynthesis